Exchange and demand reactions in Gardnerella vaginalis
Subsystem of 2702.525 (emmamglass/bacterialvaginosis_interactions), a genome-scale metabolic model of Gardnerella vaginalis. It holds 111 reactions.

Boundary reactions, cytosol, leaves the system: Biomass.
Boundary reactions, extracellular, both ways: Dethiobiotin; Quinolinate; Mg; FADH2; Tetradecenoyl-CoA; Farnesylfarnesylgeraniol; fe3; Celloheptaose; Catechol; 3MOP; Sulfate; L-Prolinylglycine; Citrate; Acetyl-ACP; TPP; L-ala-L-leu; Supraene; Ala-Ala; hexadecanoyl-acp; Co3+; Sphinganine 1-phosphate; Selenocysteine; Cl-; L-Malate; L-ala-L-his; dAMP; Na+; fructoselysine; K+; UDP-N-acetylglucosamine; Selenate; L-ala-L-gln; Glycerophosphoglycerol; L-met-L-ala; Mn2+; 3-Methyl-2-oxobutanoate; tetracosanoate; Malonyl-CoA; L-alanine-D-glutamate-meso-2,6-diaminoheptanedioate-D-alanine; Farnesyldiphosphate; Oxaloacetate; Tetrathionate; Selenite; Ca2+; 5-Methyltetrahydrofolate; H2O; methymenaquinol 7; H+; Sulfite; L-Alanine; L-Arginine; L-Asparagine; L-Aspartate; L-Cysteine; L-Glutamine; L-Glutamate; Glycine; L-Histidine; L-Isoleucine; L-Leucine; L-Lysine; L-Methionine; L-Phenylalanine; L-Proline; L-Serine; L-Threonine; L-Tryptophan; L-Tyrosine; L-Valine; D-Glucose; Co2+; Fe2+.
Boundary reactions, extracellular, leaves the system: 4MOP; Cellotetraose; Putrescine; Succinate; PACT; Niacin; LL-2,6-Diaminopimelate; Citrulline; Prephenate; 4-Hydroxybutanoate; 2-Hydroxybutyrate; 5-10-Methylenetetrahydrofolate; Galactose; Dephospho-CoA; Sarcosine; Nitrite; Dihydropteroate; N-Acetyl-D-glucosamine1-phosphate; N-Acetylputrescine; NH3; Phosphopantetheine; Pantoate; FAD; 2-Dehydropantoate; O2; 2-Oxoglutarate; 6-hydroxymethyl dihydropterin; Phosphate; N2; Fumarate; 1,3-Bisphospho-D-glycerate; UDPglucuronate; Uracil; Cysteamine; Formate; UMP; UTP; Dihydroneopterin.